De Novo Triacylglycerol Biosynthesis TG(16:0/22:4(7Z,10Z,13Z,16Z)/20:3(8Z,11Z,14Z)) (SMP0032826, PW033726)

Organism: Homo sapiens
Category: Metabolite Pathway / Metabolic

Description
A triglyceride (TG, triacylglycerol, TAG, or triacylglyceride) is an ester derived from glycerol and three fatty acids. Triglycerides are the main constituents of body fat in humans and other animals, as well as vegetable fat. They are also present in the blood to enable the bidirectional transference of adipose fat and blood glucose from the liver, and are a major component of human skin oils. (Wikipedia) De novo biosynthesis of triglycerides is also known as the phosphatidic acid pathway, and it is mainly associated with the liver and adipose tissue. All membrane-localized enzymes are coloured dark green in the image. First, dihydroxyacetone phosphate (or glycerone phosphate) from glycolysis is used by the cytosolic enzyme glycerol-3-phosphate dehydrogenase [NAD(+)] to synthesize sn-glycerol 3-phosphate. Second, the mitochondrial outer membrane enzyme glycerol-3-phosphate acyltransferase esterifies an acyl-group to the sn-1 position of sn-glycerol 3-phosphate to form 1-acyl-sn-glycerol 3-phosphate (lysophosphatidic acid or LPA). The next three steps are localized to the endoplasmic reticulum membrane. The enzyme 1-acyl-sn-glycerol-3-phosphate acyltransferase converts LPA into phosphatidic acid (1,2-diacyl-sn-glycerol 3-phosphate) by esterifying an acyl-group to the sn-2 position of the glycerol backbone. Next, magnesium-dependent phosphatidate phosphatase catalyzes the conversion of phosphatidic acid into diacylglycerol. Last, the enzyme diacylglycerol O-acyltransferase synthesizes triacylglycerol from diacylglycerol and a fatty acyl-CoA.

Proteins
Glycerol-3-phosphate acyltransferase 1, mitochondrial (GPAM, Q9HCL2); Glycerol-3-phosphate dehydrogenase [NAD(+)], cytoplasmic (GPD1, P21695); 1-acyl-sn-glycerol-3-phosphate acyltransferase alpha (AGPAT1, Q99943); Diacylglycerol O-acyltransferase 1 (DGAT1, O75907); Phosphatidate phosphatase LPIN1 (LPIN1, Q14693)

Metabolites
Adrenoyl-CoA; Coenzyme A; DG(16:0/22:4(7Z,10Z,13Z,16Z)/0:0); Dihomo-gamma-Linolenoyl-CoA; Dihydroxyacetone phosphate; Glycerol 3-phosphate; Hydrogen Ion; LPA(16:0/0:0); NAD; NADH; PA(16:0/22:4(7Z,10Z,13Z,16Z)); Palmityl-CoA; Phosphate; TG(16:0/22:4(7Z,10Z,13Z,16Z)/20:3(8Z,11Z,14Z)); Water

Steps
1. NADH + Dihydroxyacetone phosphate + Hydrogen Ion => NAD + Glycerol 3-phosphate; catalysed by Glycerol-3-phosphate dehydrogenase [NAD(+)], cytoplasmic (GPD1)
2. Palmityl-CoA + Glycerol 3-phosphate => Coenzyme A + LPA(16:0/0:0); catalysed by Glycerol-3-phosphate acyltransferase 1, mitochondrial (GPAM)
3. LPA(16:0/0:0) + Adrenoyl-CoA => Coenzyme A + PA(16:0/22:4(7Z,10Z,13Z,16Z)); catalysed by 1-acyl-sn-glycerol-3-phosphate acyltransferase alpha (AGPAT1)
4. PA(16:0/22:4(7Z,10Z,13Z,16Z)) + Water => DG(16:0/22:4(7Z,10Z,13Z,16Z)/0:0) + Phosphate; catalysed by Phosphatidate phosphatase LPIN1 (LPIN1)
5. DG(16:0/22:4(7Z,10Z,13Z,16Z)/0:0) + Dihomo-gamma-Linolenoyl-CoA => Coenzyme A + TG(16:0/22:4(7Z,10Z,13Z,16Z)/20:3(8Z,11Z,14Z)); catalysed by Diacylglycerol O-acyltransferase 1 (DGAT1)

Linked pathways
Glycolysis via Dihydroxyacetone phosphate

References
PMID 18238778, PMID 21873652, PMID 16214399, PMID 8944226, PMID 24549054, PMID 7772607, PMID 14702039, PMID 17974005